Path2Models BMID000000141396: Pentose phosphate pathway
Organism: Liberibacter asiaticus (strain psy62)
10 reactions and 9 genes.
The model assigns no subsystems; reactions are grouped by the KEGG pathway of their KEGG reaction, so a group may be only a fragment of its pathway. Arrows are two-way because the pipeline did not curate directions.

reaction | equation | compartment | EC | gene rule | PMID
D-fructose-1,6-bisphosphate D-glyceraldehyde-3-phosphate-lyase (glycerone-phosphate-forming) | D-fructofuranose 1,6-bisphosphate(4-) <=> D-glyceraldehyde 3-phosphate + glycerone phosphate | intracellular | 4.1.2.13 | CLIBASIA_02695 | -
Sedoheptulose-7-phosphate:D-glyceraldehyde-3-phosphate glycolaldehyde transferase | sedoheptulose 7-phosphate(2-) + D-glyceraldehyde 3-phosphate <=> D-xylulose 5-phosphate(2-) + D-ribose 5-phosphate | intracellular | 2.2.1.1 | CLIBASIA_02710 | -
ATP:D-ribose-5-phosphate diphosphotransferase | H(+) + AMP + 5-phosphoribosyl diphosphate <=> ATP + D-ribose 5-phosphate | intracellular | 2.7.6.1 | CLIBASIA_01470 | -
D-ribose-5-phosphate aldose-ketose-isomerase | D-ribulose 5-phosphate(2-) <=> D-ribose 5-phosphate | intracellular | 5.3.1.20, 5.3.1.6 | CLIBASIA_04780 | -
D-Ribose 1,5-phosphomutase | alpha-D-ribose 1-phosphate(2-) <=> D-ribose 5-phosphate | intracellular | 5.4.2.2, 5.4.2.7 | CLIBASIA_05045 | -
D-Ribulose-5-phosphate 3-epimerase | D-xylulose 5-phosphate(2-) <=> D-ribulose 5-phosphate(2-) | intracellular | 5.1.3.1 | CLIBASIA_04380 | -
6-phospho-D-gluconate:NADP+ 2-oxidoreductase (decarboxylating) | CO(2) + D-ribulose 5-phosphate(2-) + NADPH <=> 6-phosphonatooxy-D-gluconate + NADP(+) | intracellular | 1.1.1.-, 1.1.1.44 | CLIBASIA_03015 | -
6-Phospho-D-glucono-1,5-lactone lactonohydrolase | H2O + 6-O-phosphono-D-glucono-1,5-lactone <=> H(+) + 6-phosphonatooxy-D-gluconate | intracellular | 3.1.1.31 | CLIBASIA_01960 | -
D-glucose-6-phosphate:NADP+ 1-oxidoreductase | H(+) + 6-O-phosphono-D-glucono-1,5-lactone + NADPH <=> NADP(+) + beta-D-glucose 6-phosphate(2-) | intracellular | 1.1.1.49 | CLIBASIA_01955 | -
D-Fructose 6-phosphate:D-glyceraldehyde-3-phosphate glycolaldehyde transferase | D-xylulose 5-phosphate(2-) + D-erythrose 4-phosphate(2-) <=> D-glyceraldehyde 3-phosphate + beta-D-fructofuranose 6-phosphate(2-) | intracellular | 2.2.1.1 | CLIBASIA_02710 | -

Genes: CLIBASIA_02695, CLIBASIA_01470, CLIBASIA_02710, CLIBASIA_04780, CLIBASIA_04380, CLIBASIA_03015, CLIBASIA_01960, CLIBASIA_01955, CLIBASIA_05045